One subsystem of AGORA2 Bifidobacterium breve ERR2230051, a genome-scale metabolic model of Bifidobacterium breve ERR2230051, version 2.01: 6 reactions and 3 genes.

1. N-acetylglutamate synthase, EC 2.3.1.1
   Acetyl-CoA + L-glutamate -> N-acetyl-L-glutamate(2-) + CoA + H+  (cytosol)
   Genes: ERR2230051.contigs.RAST.CDS.907

2. N-acetyl-g-glutamyl-phosphate reductase, EC 1.2.1.38
   2-acetamido-5-oxopentanoate + NADP+ + phosphate <-> N-acetyl-L-gamma-glutamyl phosphate(3-) + H+ + NADPH  (cytosol)
   Genes: ERR2230051.contigs.RAST.CDS.908

3. L-Glutamate 5-Semialdehyde Dehydratase (Spontaneous)
   L-Glutamate 5-semialdehyde -> 1-Pyrroline-5-carboxylate + H2O + H+  (cytosol)

4. ornithine carbamoyltransferase, EC 2.1.3.3
   Carbamoyl phosphate + Ornithine <-> L-citrulline + H+ + phosphate  (cytosol)
   Genes: ERR2230051.contigs.RAST.CDS.904

5. Ornithine Decarboxylase, EC 4.1.1.17
   H+ + Ornithine -> CO2 + Putrescine  (cytosol)

6. Spermidine Synthase, EC 2.5.1.16
   S-Adenosylmethioninamine + Putrescine -> 5-Methylthioadenosine + H+ + Spermidine  (cytosol)

Subsystem: Urea cycle